One subsystem of Path2Models BMID000000142640, a genome-scale metabolic model of Helicobacter pylori (strain 908): 6 reactions and 12 genes.
The model assigns no subsystems; reactions are grouped by the KEGG pathway of their KEGG reaction, so a group may be only a fragment of its pathway. Arrows are two-way because the pipeline did not curate directions.

- CoA + acetoacetyl-CoA(4-) <-> 2 acetyl-CoA(4-) in the intracellular. Acetyl-CoA:acetyl-CoA C-acetyltransferase (EC 2.3.1.16, 2.3.1.9), encoded by hp908_0708. KEGG R00238.
- H(+) + malonyl-CoA(5-) + ADP + phosphate <-> acetyl-CoA(4-) + ATP + bicarbonate in the intracellular. Acetyl-CoA:carbon-dioxide ligase (ADP-forming) (EC 6.4.1.2), encoded by hp908_0562 or hp908_0965 or hp908_1076 or hp908_1077. KEGG R00742.
- (2S,3R)-3-hydroxybutane-1,2,3-tricarboxylate <-> (Z)-but-2-ene-1,2,3-tricarboxylate + H2O in the intracellular. (2S,3R)-3-Hydroxybutane-1,2,3-tricarboxylate hydro-lyase (EC 4.2.1.99), encoded by hp908_0794. KEGG R04425.
- ATP + propionate <-> propanoyl phosphate + ADP in the intracellular. ATP:propanoate phosphotransferase (EC 2.7.2.1, 2.7.2.15), encoded by hp908_0917. KEGG R01353.
- CoA + propanoyl phosphate <-> propionyl-CoA(4-) + phosphate in the intracellular. propanoyl-CoA:phosphate propanoyltransferase (EC 2.3.1.8, 2.3.1.n10), encoded by hp908_0918. KEGG R00921.
- 2 H(+) + CO(2) + 2 reduced ferredoxin + propionyl-CoA(4-) <-> CoA + 2-oxobutanoate + 2 oxidized ferredoxin in the intracellular. 2-oxobutanoate:ferredoxin 2-oxidoreductase (CoA-propanoylating) (EC 1.2.7.1, 1.2.7.2), encoded by hp908_1103 or hp908_1104 or hp908_1105 or hp908_1106. KEGG R01199.

Genes: hp908_0708, hp908_0562, hp908_0965, hp908_1076, hp908_1077, hp908_0918, hp908_0794, hp908_0917, hp908_1103, hp908_1104, hp908_1105, hp908_1106

Subsystem: Propanoate metabolism